Pyruvate metabolism in an organism or community that the file does not name
Subsystem of lane122s000519_bin.3.s (franciscozorrilla/soil_auxo), a genome-scale metabolic model of an organism or community that the file does not name. It holds 9 reactions and 10 genes.
The model file names no subsystems; reactions are grouped by the subsystem or pathway that their identifiers have in BiGG, VMH, KEGG or MetaCyc, so a group may be only a fragment of its pathway.

reaction | equation | compartment | EC | gene rule | PMID
ACKr: Acetate kinase | Acetate + ATP ⇌ Acetyl phosphate + ADP | cytosol | 2.7.2.1, 2.7.2.15 | NODE_1_length_1116565_cov_55_245852_26 or NODE_5_length_259287_cov_66_290483_203 | -
PTAr: Phosphotransacetylase | Acetyl-CoA + Phosphate ⇌ Acetyl phosphate + CoA | cytosol | 2.3.1.8 | NODE_5_length_259287_cov_66_290483_202 | -
ACS: Acetyl-CoA synthetase | Acetate + ATP + CoA → Acetyl-CoA + AMP + Diphosphate | cytosol | 6.2.1.1 | NODE_3_length_535784_cov_66_947266_292 | -
ALR3: Aldose reductase (acetol) | Acetol cytosol + H+ + NADPH → (S)-Propane-1,2-diol + NADP+ | cytosol | - | - | -
LDH_D: D-lactate dehydrogenase | D-Lactate + NAD+ ⇌ H+ + NADH + Pyruvate | cytosol | 1.1.1.28 | - | -
NAabcO: Sodium transport out via ABC system | ATP [cytosol] + H2O [cytosol] + Sodium [cytosol] → ADP [cytosol] + H+ [cytosol] + Sodium [extracellular space] + Phosphate [cytosol] | several | 3.6.3.15, 3.6.3.7 | NODE_2_length_1032879_cov_58_746783_251 | -
OAADC: Oxaloacetate decarboxylase | H+ + Oxaloacetate → CO2 + Pyruvate | cytosol | 1.1.1.38, 1.1.1.40, 4.1.1.3 | NODE_12_length_108912_cov_62_803859_56 | -
ALCD2ir: Alcohol dehydrogenase  reverse rxn  acetaldehyde   ethanol | Acetaldehyde + H+ + NADH ⇌ Ethanol + NAD+ | cytosol | 1.1.1.1, 1.1.1.71 | NODE_12_length_108912_cov_62_803859_35 or NODE_9_length_211221_cov_65_931540_117 | -
ALCD2x: Alcohol dehydrogenase (ethanol) | Ethanol + NAD+ ⇌ Acetaldehyde + H+ + NADH | cytosol | 1.1.1.1, 1.1.1.71 | NODE_12_length_108912_cov_62_803859_35 or NODE_5_length_259287_cov_66_290483_200 or NODE_6_length_251609_cov_64_146280_177 | -